Cardiolipin Biosynthesis CL(14:0/16:0/a-21:0/24:0) (SMP0200003)

Organism: Homo sapiens
Category: Metabolite Pathway / Metabolic

Summary
Cardiolipin (CL) is an important component of the inner mitochondrial membrane where it constitutes about 20% of the total lipid composition. It is essential for the optimal function of numerous enzymes that are involved in mitochondrial energy metabolism (Wikipedia). Cardiolipin biosynthesis occurs mainly in the mitochondria, but there also exists an alternative synthesis route for CDP-diacylglycerol that takes place in the endoplasmic reticulum. This second route may supplement this pathway. All membrane-localized enzymes are coloured dark green in the image. First, dihydroxyacetone phosphate (or glycerone phosphate) from glycolysis is used by the cytosolic enzyme glycerol-3-phosphate dehydrogenase [NAD(+)] to synthesize sn-glycerol 3-phosphate. Second, the mitochondrial outer membrane enzyme glycerol-3-phosphate acyltransferase esterifies an acyl-group to the sn-1 position of sn-glycerol 3-phosphate to form 1-acyl-sn-glycerol 3-phosphate (lysophosphatidic acid or LPA). Third, the enzyme 1-acyl-sn-glycerol-3-phosphate acyltransferase converts LPA into phosphatidic acid (PA or 1,2-diacyl-sn-glycerol 3-phosphate) by esterifying an acyl-group to the sn-2 position of the glycerol backbone. PA is then transferred to the inner mitochondrial membrane to continue cardiolipin synthesis. Fourth, magnesium-dependent phosphatidate cytidylyltransferase catalyzes the conversion of PA into CDP-diacylglycerol. Fifth, CDP-diacylglycerol--glycerol-3-phosphate 3-phosphatidyltransferase synthesizes phosphatidylglycerophosphate (PGP). Sixth, phosphatidylglycerophosphatase and protein-tyrosine phosphatase dephosphorylates PGP to form phosphatidylglycerol (PG). Last, cardiolipin synthase catalyzes the synthesis of cardiolipin by transferring a phosphatidyl group from a second CDP-diacylglycerol to PG. It requires a divalent metal cation cofactor.

References
PMID 16678169, PMID 21173190, PMID 22409430, PMID 16460752, PMID 24549054, PMID 7772607, PMID 14702039, PMID 17974005